Cysteine and methionine metabolism in an organism or community that the file does not name
Subsystem of FNEB6-bin-4_model_KBase_model (celawson87/reverseEcology), a genome-scale metabolic model of an organism or community that the file does not name. It holds 12 reactions and 16 genes.
The model file names no subsystems; reactions are grouped by the subsystem or pathway that their identifiers have in BiGG, VMH, KEGG or MetaCyc, so a group may be only a fragment of its pathway.

1. acetyl CoA L serine O acetyltransferase (rxn00423_c0), EC 2.3.1.30
   Acetyl-CoA + L-Serine -> CoA + O-Acetyl-L-serine  (cytosol_0)
   Genes: FNEB6-bin-4.genome.CDS.3058

2. O3 acetyl L serine hydrogen sulfide 2 amino 2 carboxyethyltransferase (rxn00649_c0), EC 2.5.1.47, 2.5.1.65
   H2S + O-Acetyl-L-serine -> Acetate + L-Cysteine  (cytosol_0)
   Genes: FNEB6-bin-4.genome.CDS.3057

3. L Cysteine hydrogen sulfide lyase deaminating pyruvate forming (rxn00566_c0), EC 4.1.99.1, 4.4.1.1, 4.4.1.28
   H2O + L-Cysteine -> NH3 + Pyruvate + H+ + H2S  (cytosol_0)
   Genes: FNEB6-bin-4.genome.CDS.3743

4. O4 succinyl L homoserine hydrogen sulfide S 3 amino 3 carboxypropyltransferase (rxn05957_c0), EC 2.5.1.-, 2.5.1.48
   H2S + O-Succinyl-L-homoserine -> Succinate + Homocysteine  (cytosol_0)
   Genes: FNEB6-bin-4.genome.CDS.3705 or FNEB6-bin-4.genome.CDS.4226 or FNEB6-bin-4.genome.CDS.3704

5. S-Adenosyl-L-methionine:L-homocysteine S-methyltransferase (rxn00452_c0), EC 2.1.1.10
   S-Adenosyl-L-methionine + Homocysteine -> S-Adenosyl-homocysteine + L-Methionine + H+  (cytosol_0)
   Genes: FNEB6-bin-4.genome.CDS.3481

6. S-Adenosyl-L-homocysteine hydrolase (rxn00141_c0), EC 3.3.1.1
   H2O + S-Adenosyl-homocysteine <-> Homocysteine + Adenosine  (cytosol_0)
   Genes: FNEB6-bin-4.genome.CDS.4933 or FNEB6-bin-4.genome.CDS.4857

7. ATP L methionine S adenosyltransferase (rxn00126_c0), EC 2.5.1.6
   H2O + ATP + L-Methionine -> Phosphate + PPi + S-Adenosyl-L-methionine + H+  (cytosol_0)
   Genes: FNEB6-bin-4.genome.CDS.3910

8. L-methionine:oxidized-thioredoxin S-oxidoreductase (rxn06077_c0), EC 1.8.4.13, 1.8.4.14
   H2O + L-Methionine + trdox <-> L-Methionine S-oxide + trdrd  (cytosol_0)
   Genes: FNEB6-bin-4.genome.CDS.4339

9. O acetyl L homoserine acetate lyase L homocysteine forming (rxn06078_c0)
   H2S2O3 + O-Acetyl-L-homoserine + trdrd -> Acetate + H+ + Sulfite + Homocysteine + trdox  (cytosol_0)
   Genes: FNEB6-bin-4.genome.CDS.3704 or FNEB6-bin-4.genome.CDS.3705 or FNEB6-bin-4.genome.CDS.4226

10. O acetyl L homoserine hydrogen sulfide S 3 amino 3 carboxypropyltransferase (rxn00952_c0), EC 2.5.1.49, 4.2.99.10
   H2S + O-Acetyl-L-homoserine -> Acetate + Homocysteine  (cytosol_0)
   Genes: FNEB6-bin-4.genome.CDS.4226 or FNEB6-bin-4.genome.CDS.3705 or FNEB6-bin-4.genome.CDS.3704

11. Acetyl-CoA:L-homoserine O-acetyltransferase (rxn01303_c0), EC 2.3.1.31
   Acetyl-CoA + L-Homoserine -> CoA + O-Acetyl-L-homoserine  (cytosol_0)
   Genes: ((FNEB6-bin-4.genome.CDS.4568 or FNEB6-bin-4.genome.CDS.4227)) or ((FNEB6-bin-4.genome.CDS.3822))

12. 3-Mercaptolactate:NAD+ oxidoreductase (rxn02228_c0), EC 1.1.1.27
   NAD + 3-Mercaptolactate <-> NADH + H+ + Mercaptopyruvate  (cytosol_0)
   Genes: FNEB6-bin-4.genome.CDS.4273 or FNEB6-bin-4.genome.CDS.4543